AGORA2 Streptococcus salivarius PS4: Aminosugar metabolism
Organism: Streptococcus salivarius PS4
15 reactions and 19 genes.

reaction | equation | compartment | EC | gene rule | PMID
ACGAMK: N-Acetylglucosamine Kinase | N-acetyl-D-glucosamine + ATP -> N-acetyl-D-glucosamine 6-phosphate(2-) + ADP + H+ | cytosol | 2.7.1.59 | - | -
ACGAMPM: Phosphoacetylglucosamine Mutase | N-acetyl-D-glucosamine 6-phosphate(2-) <-> N-Acetyl-D-glucosamine 1-phosphate | cytosol | 5.4.2.3 | PS4_RS06230 or WP_002888794.1 or WP_037613170.1 | -
UAGDP: UDP-N-Acetylglucosamine Diphosphorylase | N-Acetyl-D-glucosamine 1-phosphate + H+ + UTP -> Diphosphate + UDP-N-acetyl-alpha-D-glucosamine(2-) | cytosol | 2.7.7.23 | 1157946.4.1469_5_4.peg | -
UAG2E: UDP-N-acetylglucosamine 2-epimerase | UDP-N-acetyl-alpha-D-glucosamine(2-) <-> UDP-N-acetyl-D-mannosamine | cytosol | 5.1.3.14 | PS4_RS09190 or WP_002889505.1 | -
UACMAMAT: beta-1,4-N-acetylmannosaminyltransferase | UDP-N-acetyl-D-mannosamine + Undecaprenyl diphospho N-acetyl-glucosamine <-> N-Acetyl-beta-D-mannosaminyl-1,4-N-acetyl-D- glucosaminyldiphosphoundecaprenol + H+ + UDP | cytosol | 2.4.1.187 | - | -
UAG2EMA: UDP-N-acetyl-D-glucosamine 2-epimerase (Hydrolysis) | H2O + UDP-N-acetyl-alpha-D-glucosamine(2-) <-> N-acetyl-D-mannosamine + H+ + UDP | cytosol | 3.2.1.183, 5.1.3.14, 5.1.3.7 | WP_002889505.1 or PS4_RS09190 | -
ACNAMS: N-acetylneuraminate synthase | N-acetyl-D-mannosamine + H2O + Phosphoenolpyruvate -> N-acetylneuraminate + phosphate | cytosol | 2.5.1.56, 4.1.3.19 | WP_002888174.1 | -
UAG4E: UDP-N-Acetylglucosamine 4-Epimerase | UDP-N-acetyl-alpha-D-glucosamine(2-) <-> UDP-N-acetyl-D-galactosamine(2-) | cytosol | 5.1.3.7 | PS4_RS02450 | -
UAGCVT_r: UDP-N-acetylglucosamine 1-carboxyvinyltransferase (EC 2.5.1.7) | Phosphoenolpyruvate + UDP-N-acetyl-alpha-D-glucosamine(2-) <-> phosphate + UDP-N-acetyl-3-O-(1-carboxyvinyl)-D-glucosamine | cytosol | 2.5.1.7 | WP_002887738.1 or PS4_RS09170 or PS4_RS01570 or WP_002889500.1 | -
AGDC: N-Acetylglucosamine-6-Phosphate Deacetylase | N-acetyl-D-glucosamine 6-phosphate(2-) + H2O -> Acetate + D-Glucosamine 6-phosphate | cytosol | 3.5.1.25 | PS4_RS01130 or WP_037612302.1 | -
G6PDA: Glucosamine-6-Phosphate Deaminase | D-Glucosamine 6-phosphate + H2O -> D-Fructose 6-phosphate + Ammonium | cytosol | 3.5.99.6 | PS4_RS07580 or WP_037613349.1 | -
GF6PTA: Glutamine-Fructose-6-Phosphate Transaminase | D-Fructose 6-phosphate + L-glutamine -> D-Glucosamine 6-phosphate + L-glutamate | cytosol | 2.6.1.16 | 1157946.4.940.peg | -
ACNAM9PL: N-Acetylneuraminate 9-Phosphate Pyruvate-Lyase (Pyruvate-Phosphorylating) | N-acetyl-D-mannosamine 6-phosphate(2-) + H2O + Phosphoenolpyruvate -> N-Acetylneuraminate 9-phosphate + phosphate | cytosol | 2.5.1.57 | WP_002888174.1 | -
G4E: UDPglucosamine 4-epimerase | UDP-glucosamine <-> UDP-galactosamine | cytosol | - | PS4_RS02450 | -
UDPGALM: UDPgalactopyranose mutase | UDP-D-galactose(2-) -> UDP-D-galacto-1,4-furanose | cytosol | 5.4.99.9 | PS4_RS00895 or WP_002887536.1 | -